BI_AH_community (m-3-lab/giFBA): Exchange and demand reactions
Organism: Bifidobacterium longum subsp. infantis ATCC 15697 = JCM 1222 = DSM 20088
216 reactions.

Boundary reactions, c__BI, leaves the system: 4-Hydroxy-benzyl alcohol; glycolaldehyde; Sodium; Menaquinol 7; Menaquinol 8; teichuronic acid (GlcA + GalNac, 45 repeating unit); [ThiS protein].
Boundary reactions, c__BI, both ways: 4,5-dihydroxy-2,3-pentanedione; Produced biomass; Peptidoglycan polymer (n-1 subunits); 5,6-Dimethylbenzimidazole; Thiocarboxy-[ThiS protein].
Boundary reactions, mitochondrion, leaves the system: (S)-propane-1,2-diol; 4-Aminobutanoate; 4-Aminobenzoate; 4-Amino-5-hydroxymethyl-2-methylpyrimidine; 5-Methyltetrahydrofolate; chenodeoxycholate; lithocholate; taurolithocholate; glycolithocholate; Glycodeoxycholic Acid; Valeric Acid; protein-linked serine or threonine residue (O-glycosylation site); T antigen (core 1); Tn antigen; Acetate; Acetaldehyde; N-acetyl-D-galactosamine; N-acetyl-D-glucosamine; N-acetylneuraminate; Adenosylcobalamin; L-alanyl-L-aspartate; L-alanyl-L-glutamine; L-alanyl-L-glutamate; L-alanylglycine; L-alanyl-L-histidine; L-alanyl-L-leucine; L-alanyl-L-threonine; L-arabinose; Larch arabinogalactan; Arabinotriose; Arbutin; Biotin; n-butylamine; Cob(I)alamin; L-cysteinylglycine; Cholate; Carbon dioxide; Core 2; Core 3; Core 4; Core 5; Core 6; Core 7; Core 8; deoxycholic acid; Dextrin; glycochenodeoxycholate; 1,4-Dihydroxy-2-naphthoate; Dimethylamine; disialyl-T antigen; Ethanol; F1alpha; Folate; Formate; D-Fructose; L-fucose; Fumarate; D-Galactose; D-Galactosamine; glycocholate; D-glucuronate; Glycine; Glycyl-L-asparagine; Glycyl-L-aspartate; Glycerol; Glycerol 3-phosphate; Glycyl-L-glutamine; Glycylleucine; Glycyl-L-methionine; Glycylphenylalanine; Glycylproline; Glycyl-L-tyrosine; GlcNAc-alpha-1,4-Core 1; GlcNAc-alpha-1,4-Core 2; proton; Hg2+; L-isoleucine; Chicory inulin; Isomaltose, Brachiose; Kestose (2 fru, 1 glc inulin-type fructo-oligosaccharide); Kestopentaose (4 fru, 1 glc inulin-type fructo-oligosaccharide); Kestotetraose (3 fru, 1 glc inulin-type fructo-oligosaccharide); L-lactate; Lactulose; Lactose; Maltose; Maltohexaose; maltotriose; D-Mannose; mannotriose (beta-1,4); Melibiose; D-Methionine; L-methionyl-L-alanine; L-Methionine Sulfoxide; D-Mannitol; Menaquinone 7; Menaquinone 8; Sodium; nickel; L-Norvaline; O2; oxalate(2-); Lead; 2-phenylethanamine; L-phenylalanine; Diphosphate; L-proline; Pyridoxamine; Pyridoxal; Pyridoxine; R406; R788 (Fostamatinib); Raffinose; D-ribose; L-Rhamnose; sialyl-T antigen; sialyl-Tn antigen; Salicin; Stachyose; Succinate; Sucrose; Taurine; taurocholate; taurochenodeoxycholate; Taurodeoxycholic acid; 5,6,7,8-Tetrahydrofolate; Thiamin; Trehalose; L-tryptophan; L-tyrosine; uracil; Urea; L-valine; Xanthine; aldehydo-D-xylose; Xylooligosaccharide, xylotetraose; 12-Dehydrocholate; 7-Aminoclonazepam; 7-Amino Nitrozepam; Butyrate; Chloramphenicol; chromate; Clonazepam; 2-deoxy-D-ribose; L-glutamine; L-glutamate; Hydrogen; D-lactate; Molybdate; Nitrosochloramphenicol.
Boundary reactions, mitochondrion, leaves the system: NMN; Nitrazepam, Benzalin, Neozepam; p-Cresol; Propionate; Putrescine; Reduced riboflavin; D-glucitol; L-serine; Spermidine.
Boundary reactions, mitochondrion, both ways: L-asparagine; calcium(2+); Cadmium; Chloride; Co2+; Cu2+; Fe2+; Fe3+; D-glucose; Gly-Cys; Glycyl-L-glutamate; Water; L-histidine; Hypoxanthine; potassium; L-leucine; L-methionine; magnesium; Mn2+; Nicotinate; Ammonium; hydrogenphosphate; (R)-Pantothenate; Riboflavin; sulfate; Zinc; L-alanine; L-lysine.
Boundary reactions, c__AH, leaves the system: 4-Hydroxy-benzyl alcohol; Sodium; Biotin; cardiolipin (tetratetradecanoyl, n-C14:0); cardiolipin (tetrahexadecanoyl, n-C16:0); cardiolipin (tetraoctadecanoyl, n-C18:0); cardiolipin (14-methyl-pentadecanoyl, iso-C16); 5-Deoxyadenosine; KDO(2)-lipid IV(A) with laurate; teichuronic acid (GlcA + GalNac, 45 repeating unit); [ThiS protein].
Boundary reactions, c__AH, both ways: 4,5-dihydroxy-2,3-pentanedione; Produced biomass; Peptidoglycan polymer (n-1 subunits); 5,6-Dimethylbenzimidazole; Sulfur; Thiocarboxy-[ThiS protein].